KBase model GCF_000015745.1: Pyruvate metabolism
Organism: Geobacillus thermodenitrificans NG80-2
6 reactions and 7 genes.
The model file names no subsystems; reactions are grouped by the subsystem or pathway that their identifiers have in BiGG, VMH, KEGG or MetaCyc, so a group may be only a fragment of its pathway.

1. (S)-lactaldehyde:NAD+ oxidoreductase (rxn01053_c0), EC 1.2.1.-, 1.2.1.21, 1.2.1.22
   H2O + NAD + L-Lactaldehyde ⇌ NADH + 2 H+ + L-Lactate  (cytosol)
   Genes: GTNG_RS02010

2. (S)-Lactate:ferricytochrome-c 2-oxidoreductase (rxn00145_c0), EC 1.1.2.3
   2 Cytochrome c3+ + L-Lactate ⇌ Pyruvate + 2 H+ + 2 Cytochrome c2+  (cytosol)
   Genes: GTNG_RS02700

3. Acetyl phosphate phosphohydrolase (rxn00227_c0), EC 3.6.1.7
   H2O + Acetylphosphate → Phosphate + Acetate + H+  (cytosol)
   Genes: GTNG_RS02175

4. acetyl-CoA:glyoxylate C-acetyltransferase (thioester-hydrolysing, carboxymethyl-forming) (rxn00330_c0), EC 2.3.3.9, 4.1.3.2
   H2O + Acetyl-CoA + Glyoxalate → CoA + H+ + L-Malate  (cytosol)
   Genes: GTNG_RS07310

5. (S)-Malate:(acceptor) oxidoreductase (rxn00935_c0), EC 1.1.5.4
   FAD + H+ + L-Malate ⇌ Oxaloacetate + FADH2  (cytosol)
   Genes: GTNG_RS06645

6. (S)-Malate:NADP+ oxidoreductase(oxaloacetate-decarboxylating) (rxn00161_c0), EC 1.1.1.40
   NADP + L-Malate → NADPH + CO2 + Pyruvate  (cytosol)
   Genes: GTNG_RS07315 and GTNG_RS06890